# Cardiolipin Biosynthesis CL(a-13:0/i-18:0/a-13:0/i-22:0) (SMP0047225, PW048131)

Organism: Homo sapiens
Category: Disease

## Description
Cardiolipin (CL) is an important component of the inner mitochondrial membrane where it constitutes about 20% of the total lipid composition. It is essential for the optimal function of numerous enzymes that are involved in mitochondrial energy metabolism. (Wikipedia) Cardiolipin biosynthesis occurs mainly in the mitochondria, but there also exists an alternative synthesis route for CDP-diacylglycerol that takes place in the endoplasmic reticulum. This second route may supplement this pathway. All membrane-localized enzymes are coloured dark green in the image. First, dihydroxyacetone phosphate (or glycerone phosphate) from glycolysis is used by the cytosolic enzyme glycerol-3-phosphate dehydrogenase [NAD(+)] to synthesize sn-glycerol 3-phosphate. Second, the mitochondrial outer membrane enzyme glycerol-3-phosphate acyltransferase esterifies an acyl-group to the sn-1 position of sn-glycerol 3-phosphate to form 1-acyl-sn-glycerol 3-phosphate (lysophosphatidic acid or LPA). Third, the enzyme 1-acyl-sn-glycerol-3-phosphate acyltransferase converts LPA into phosphatidic acid (PA or 1,2-diacyl-sn-glycerol 3-phosphate) by esterifying an acyl-group to the sn-2 position of the glycerol backbone. PA is then transferred to the inner mitochondrial membrane to continue cardiolipin synthesis. Fourth, magnesium-dependent phosphatidate cytidylyltransferase catalyzes the conversion of PA into CDP-diacylglycerol. Fifth, CDP-diacylglycerol--glycerol-3-phosphate 3-phosphatidyltransferase synthesizes phosphatidylglycerophosphate (PGP). Sixth, phosphatidylglycerophosphatase and protein-tyrosine phosphatase dephosphorylates PGP to form phosphatidylglycerol (PG). Last, cardiolipin synthase catalyzes the synthesis of cardiolipin by transferring a phosphatidyl group from a second CDP-diacylglycerol to PG. It requires a divalent metal cation cofactor. Newly synthesized cardiolipins undergo remodeling, a process carried out by the enzyme tafazzin. A mutated tafazzin gene disrupts this post-synthetic remodeling and causes Barth syndrome (BTHS), an X-linked human disease (PMID: 16973164). BTHS patients seem to lack acyl specificity and consequently, many potential cardiolipin species can exist (PMID: 16226238).

## Reactions
1. NADH + Dihydroxyacetone phosphate + Hydrogen Ion => NAD + Glycerol 3-phosphate; catalyst: Glycerol-3-phosphate dehydrogenase [NAD(+)], cytoplasmic (GPD1)
2. Anteisotridecanoyl-CoA + Glycerol 3-phosphate => Coenzyme A + LPA(a-13:0/0:0); catalyst: Glycerol-3-phosphate acyltransferase 1, mitochondrial (GPAM)
3. Isooctadecanoyl-CoA + LPA(a-13:0/0:0) => Coenzyme A + PA(a-13:0/i-18:0); catalyst: 1-acyl-sn-glycerol-3-phosphate acyltransferase epsilon (AGPAT5)
4. Cytidine triphosphate + PA(a-13:0/i-18:0) => CDP-DG(a-13:0/i-18:0) + Pyrophosphate; catalyst: Phosphatidate cytidylyltransferase 2 (CDS2); EC 2.7.7.41
5. CDP-DG(a-13:0/i-18:0) + Glycerol 3-phosphate => Cytidine monophosphate + PGP(a-13:0/i-18:0); catalyst: CDP-diacylglycerol--glycerol-3-phosphate 3-phosphatidyltransferase, mitochondrial (PGS1); EC 2.7.8.5
6. Water + PGP(a-13:0/i-18:0) => PG(a-13:0/i-18:0) + Phosphate; catalyst: Phosphatidylglycerophosphatase and protein-tyrosine phosphatase 1 (PTPMT1)
7. PG(a-13:0/i-18:0) + CDP-DG(a-13:0/i-22:0) => Cytidine monophosphate + CL(a-13:0/i-18:0/a-13:0/i-22:0); catalyst: Cardiolipin synthase (CRLS1)

## Linked pathways
Glycolysis via Dihydroxyacetone phosphate

## Proteins
Phosphatidate cytidylyltransferase 2 (CDS2, O95674); Cardiolipin synthase (CRLS1, Q9UJA2); CDP-diacylglycerol--glycerol-3-phosphate 3-phosphatidyltransferase, mitochondrial (PGS1, Q32NB8); Glycerol-3-phosphate acyltransferase 1, mitochondrial (GPAM, Q9HCL2); Glycerol-3-phosphate dehydrogenase [NAD(+)], cytoplasmic (GPD1, P21695); Phosphatidylglycerophosphatase and protein-tyrosine phosphatase 1 (PTPMT1, Q8WUK0); 1-acyl-sn-glycerol-3-phosphate acyltransferase epsilon (AGPAT5, Q9NUQ2)

## Metabolites
Anteisotridecanoyl-CoA; CDP-DG(a-13:0/i-18:0); CDP-DG(a-13:0/i-22:0); CL(a-13:0/i-18:0/a-13:0/i-22:0); Coenzyme A; Cytidine monophosphate; Cytidine triphosphate; Dihydroxyacetone phosphate; Glycerol 3-phosphate; Hydrogen Ion; Isooctadecanoyl-CoA; LPA(a-13:0/0:0); NAD; NADH; PA(a-13:0/i-18:0); PG(a-13:0/i-18:0); PGP(a-13:0/i-18:0); Phosphate; Pyrophosphate; Water

## References
PMID 16678169, PMID 21173190, PMID 22409430, PMID 18238778, PMID 16460752, PMID 24549054, PMID 7772607, PMID 14702039, PMID 17974005